Rubrobacter_xylanophilus_DSM_9941_SEED_model (yw595/SEED): Formaldehyde assimilation: Ribulose monophosphate pathway
Organism: Rubrobacter xylanophilus DSM 9941
8 reactions and 8 genes.

1. beta-D-Glucose 6-phosphate ketol-isomerase, EC 5.3.1.9
   beta-D-Glucose 6-phosphate ⇌ D-fructose-6-phosphate  (cytosol)
   Genes: peg.2335

2. D-Glucose-6-phosphate ketol-isomerase, EC 5.3.1.9
   D-glucose-6-phosphate ⇌ D-fructose-6-phosphate  (cytosol)
   Genes: peg.2335

3. L-Glutamine:D-fructose-6-phosphate aminotransferase (hexose, EC 2.6.1.16
   L-Glutamine + D-fructose-6-phosphate ⇌ L-Glutamate + D-Glucosamine phosphate  (cytosol)
   Genes: (peg.128) or (peg.726)

4. D-Glucosamine-6-phosphate ketol-isomerase(deaminating), EC 3.5.99.6
   H2O + D-Glucosamine phosphate → NH3 + D-fructose-6-phosphate  (cytosol)
   Genes: peg.1580

5. D-Glucose-6-phosphate:NADP+ 1-oxoreductase, EC 1.1.1.363, 1.1.1.49
   NADP + D-glucose-6-phosphate ⇌ NADPH + H+ + 6-phospho-D-glucono-1-5-lactone  (cytosol)
   Genes: peg.49

6. 6-Phospho-D-gluconate:NADP+ 2-oxidoreductase (decarboxylating), EC 1.1.1.351, 1.1.1.44
   NADP + 6-Phospho-D-gluconate → NADPH + CO2 + D-Ribulose5-phosphate  (cytosol)
   Genes: peg.48

7. D-Fructose-1,6-bisphosphate D-glyceraldehyde-3-phosphate-lyase, EC 4.1.2.13
   D-fructose-1,6-bisphosphate ⇌ Glycerone-phosphate + Glyceraldehyde3-phosphate  (cytosol)
   Genes: peg.2210

8. 2-dehydro-3-deoxy-D-gluconate-6-phosphate, EC 4.1.2.-, 4.1.2.14
   2-Keto-3-deoxy-6-phosphogluconate ⇌ Pyruvate + Glyceraldehyde3-phosphate  (cytosol)
   Genes: peg.75

Genes: peg.2335, peg.49, peg.48, peg.2210, peg.75, peg.128, peg.726, peg.1580